Porphyrin and chlorophyll metabolism in Loigolactobacillus coryniformis subsp. coryniformis KCTC 3167 = DSM 20001
Subsystem of Lactobacillus coryniformis subsp. coryniformis KCTC 3167 (Tjmoutinho/Lactobacillus), a genome-scale metabolic model of Loigolactobacillus coryniformis subsp. coryniformis KCTC 3167 = DSM 20001. It holds 24 reactions and 14 genes.
The model file names no subsystems; reactions are grouped by the subsystem or pathway that their identifiers have in BiGG, VMH, KEGG or MetaCyc, so a group may be only a fragment of its pathway.

- 2 5-Aminolevulinate → 2 H2O + H+ + Porphobilinogen in the cytosol. 5-aminolevulinate hydro-lyase (adding 5-aminolevulinate and cyclizing; porphobilinogen-forming) (EC 4.2.1.24), encoded by 913848_._3_._peg_._971.
- H2O + 4 Porphobilinogen → 4 NH3 + Hydroxymethylbilane in the cytosol. porphobilinogen:(4-[2-carboxyethyl]-3-[carboxymethyl]pyrrol-2-yl)methyltransferase (hydrolysing) (EC 2.5.1.61, 4.3.1.8), encoded by 913848_._3_._peg_._972.
- Hydroxymethylbilane ⇌ H2O + UroporphyrinogenIII in the cytosol. Hydroxymethylbilane hydro-lyase(cyclizing) (EC 4.2.1.75), encoded by 913848_._3_._peg_._982.
- H+ + L-Threonine phosphate → CO2 + (R)-1-Aminopropan-2-yl phosphate in the cytosol. L-threonine-O-3-phosphate carboxy-lyase (EC 4.1.1.81), encoded by 913848_._3_._peg_._995.
- ATP + (R)-1-Aminopropan-2-yl phosphate + Adenosylcobyric acid ⇌ ADP + Phosphate + H+ + Adenosyl cobinamide phosphate in the cytosol. adenosylcobyric acid:(R)-1-aminopropan-2-yl phosphate ligase (EC 6.3.1.10), encoded by 913848_._3_._peg_._992.
- ATP + Adenosyl cobinamide ⇌ ADP + H+ + Adenosyl cobinamide phosphate in the cytosol. Adenosyl cobinamide kinase (EC 2.7.1.156), encoded by 913848_._3_._peg_._968.
- GTP + Adenosyl cobinamide phosphate ⇌ PPi + H+ + Adenosylcobinamide-GDP in the cytosol. Adenosyl cobinamide phosphate guanyltransferase (EC 2.7.7.62), encoded by 913848_._3_._peg_._968.
- alpha-Ribazole + Adenosylcobinamide-GDP ⇌ H+ + GMP + Calomide in the cytosol. Adenosylcobalamin 5'-phosphate synthase (EC 2.7.8.26), encoded by 913848_._3_._peg_._967.
- GTP + Adenosyl cobinamide ⇌ GDP + H+ + Adenosyl cobinamide phosphate in the cytosol. rxn04413 (EC 2.7.1.156), encoded by 913848_._3_._peg_._968.
- 4 H2O + 4 ATP + 4 L-Glutamine + Adenosyl cobyrinate diamide ⇌ 4 ADP + 4 Phosphate + 4 L-Glutamate + 4 H+ + Adenosylcobyric acid in the cytosol. adenosylcobyric acid synthase (glutamine-hydrolysing) (EC 6.3.5.10), encoded by 913848_._3_._peg_._975.
- ATP + L-Glutamate + tRNA-Glu → PPi + AMP + H+ + L-Glutamyl-tRNA-Glu in the cytosol. L-Glutamate:tRNA(Glu) ligase (AMP-forming) (EC 6.1.1.17, 6.1.1.24), encoded by 913848_._3_._peg_._428.
- NADPH + H+ + L-Glutamyl-tRNA-Glu ⇌ NADP + L-Glutamate1-semialdehyde + tRNA-Glu in the cytosol. L-glutamate-semialdehyde: NADP+ oxidoreductase(L-glutamyl-tRNA(Glu)-forming) (EC 1.2.1.70), encoded by 913848_._3_._peg_._973.
- ATP + 1-Aminopropan-2-ol + Adenosylcobyric acid ⇌ ADP + Phosphate + H+ + Adenosyl cobinamide in the cytosol. adenosylcobyric acid:(R)-1-aminopropan-2-ol ligase (ADP-forming) (EC 6.3.1.10), encoded by 913848_._3_._peg_._992.
- O2 + 2 H+ + CoproporphyrinogenIII ⇌ 2 H2O + 2 CO2 + ProtoporphyrinogenIX in the cytosol. Coproporphyrinogen:oxygen oxidoreductase(decarboxylating) (EC 1.3.3.3), encoded by 913848_._3_._peg_._851.
- Nicotinate ribonucleotide + Dimethylbenzimidazole ⇌ H+ + Niacin + alpha-Ribazole 5'-phosphate in the cytosol. Nicotinate-nucleotide:dimethylbenzimidazole phospho-D-ribosyltransferase (EC 2.4.2.21), encoded by 913848_._3_._peg_._942.
- H2O + alpha-Ribazole 5'-phosphate → Phosphate + alpha-Ribazole in the cytosol. alpha-ribazole 5-phosphate phosphatase (EC 3.1.3.73), no gene assigned.
- ATP + H+ + Cobinamide → Triphosphate + Adenosyl cobinamide in the cytosol. ATP:cobinamide Cobeta-adenosyltransferase (EC 2.5.1.17), no gene assigned.
- 4 CO2 + CoproporphyrinogenIII → 4 H+ + UroporphyrinogenIII in the cytosol. Uroporphyrinogen-III carboxy-lyase (EC 4.1.1.37), no gene assigned.
- 6 H2O + 2 Protoporphyrin → 3 O2 + 2 ProtoporphyrinogenIX in the cytosol. Protoporphyrinogen-IX:oxygen oxidoreductase (EC 1.3.3.4), no gene assigned.
- 2 H2O + 4 fe3 → O2 + 4 H+ + 4 Fe2+ in the cytosol. Fe(II):oxygen oxidoreductase (EC 1.16.3.1), no gene assigned.
- Protoporphyrin + Fe2+ ⇌ Heme + 2 H+ in the cytosol. protoheme ferro-lyase (protoporphyrin-forming) (EC 4.99.1.1), encoded by 913848_._3_._peg_._2065.
- Sirohydrochlorin + Fe2+ → 2 H+ + Siroheme in the cytosol. S-Adenosyl-L-methionine:uroporphyrin-III C-methyltransferase (EC 4.99.1.4), no gene assigned.
- NAD + Precorrin 2 → NADH + 2 H+ + Sirohydrochlorin in the cytosol. S-Adenosyl-L-methionine:uroporphyrin-III C-methyltransferase (EC 1.3.1.76), no gene assigned.
- Co2+ + Sirohydrochlorin ⇌ 2 H+ + Cobalt-precorrin 2 in the cytosol. sirohydrochlorin cobalt-lyase (EC 4.99.1.3), encoded by 913848_._3_._peg_._981.